A KEGG organism pathway
Organism: Shigella boydii Sb227 (serotype 4) (Prokaryotes > Bacteria > Enterobacteria > Shigella)
Genes are placed on KEGG's reference pathway by orthology. The organism may not use every step.

Reactions
- Benzoyl phosphate => Benzoate. Benzoyl phosphate + H2O <=> Benzoate + Orthophosphate (R01421, EC 3.6.1.7). Catalysed by acylphosphatase: SBO_2263.
- Phenol => 4-Hydroxybenzoate. 4-Hydroxybenzoate <=> Phenol + CO2 (R01238, EC 4.1.1.61). Catalysed by flavin prenyltransferase: ubiX (SBO_2348).

This pathway is Aminobenzoate degradation - Shigella boydii Sb227 (serotype 4).
KEGG pathway sbo00627
Class: Metabolism > Xenobiotics biodegradation and metabolism
